Reactions with no subsystem in Francisella tularensis subsp. tularensis SCHU S4
Subsystem of No description (dengxiao01/model_contorl), a genome-scale metabolic model of Francisella tularensis subsp. tularensis SCHU S4. It holds 73 reactions and 73 genes.

1. mnxr165396, EC 6.1.1.1
   tRNA(Tyr) + ATP + L-tyrosine ⇌ diphosphate + AMP + L-Tyrosyl-tRNA(Tyr)  (generic compartment 1)
   Genes: tyrS;FTT_0691

2. mnxr165416, EC 2.7.7.56
   tRNA(n) + a ribonucleoside 5'-diphosphate ⇌ tRNA(n+1) + phosphate  (generic compartment 1)
   Genes: rph;FTT_0858

3. mnxr165425, EC 6.1.1.9
   tRNA(Val) + L-valine + ATP ⇌ diphosphate + AMP + L-Valyl-tRNA(Val)  (generic compartment 1)
   Genes: valS;FTT_0299

4. mnxr165442, EC 6.1.1.5
   tRNA(Ile) + ATP + L-isoleucine ⇌ diphosphate + AMP + L-Isoleucyl-tRNA(Ile)  (generic compartment 1)
   Genes: ileS;FTT_0915c

5. mnxr165482, EC 6.1.1.4
   tRNA(Leu) + L-leucine + ATP ⇌ diphosphate + AMP + L-Leucyl-tRNA(Leu)  (generic compartment 1)
   Genes: leuS;FTT_0990

6. mnxr165490, EC 5.3.1.9
   aldehydo-D-glucose 6-phosphate ⇌ keto-D-fructose 6-phosphate  (generic compartment 1)
   Genes: pgi;FTT_1315c

7. mnxr165522, EC 6.1.1.11
   tRNA(Ser) + ATP + L-serine ⇌ L-seryl-tRNA(Ser) + diphosphate + AMP  (generic compartment 1)
   Genes: serS;FTT_1330

8. mnxr165528, EC 1.2.1.70
   tRNA(Glu) + (S)-4-amino-5-oxopentanoate + NADP(+) ⇌ L-Glutamyl-tRNA(Glu) + NADPH  (generic compartment 1)
   Genes: hemA;FTT_0167

9. mnxr166281, EC 6.1.1.17
   tRNA(Glu) + ATP + L-glutamate ⇌ diphosphate + AMP + L-Glutamyl-tRNA(Glu)  (generic compartment 1)
   Genes: gltX;FTT_0307

10. mnxr165537, EC 6.1.1.7
   tRNA(Ala) + L-alanine + ATP ⇌ diphosphate + AMP + L-Alanyl-tRNA(Ala)  (generic compartment 1)
   Genes: alaS;FTT_1096c

11. mnxr165582, EC 4.2.1.59
   a (2E)-enoyl-[ACP] + H2O ⇌ a (3R)-hydroxyacyl-[ACP]  (generic compartment 1)
   Genes: fabZ;FTT_1570c

12. mnxr170150
   holo-[ACP] + a UDP-2-N,3-O-bis[(3R)-3-hydroxyacyl]-alpha-D-glucosamine ⇌ a (3R)-hydroxyacyl-[ACP] + a UDP-3-O-[(3R)-3-hydroxyacyl]-alpha-D-glucosamine  (generic compartment 1)
   Genes: lpxD1;lpxD2;FTT_0286c or lpxD2;lpxD1;FTT_1571c

13. mnxr165659, EC 6.1.1.15
   tRNA(Pro) + L-proline + ATP ⇌ diphosphate + AMP + L-Prolyl-tRNA(Pro)  (generic compartment 1)
   Genes: proS;FTT_1412

14. mnxr165664, EC 2.7.7.72
   a tRNA precursor + 2 CTP + ATP ⇌ a tRNA with a 3' CCA end + 3 diphosphate  (generic compartment 1)
   Genes: cca;FTT_0108c

15. mnxr165672, EC 6.3.5.6
   L-aspartyl-tRNA(Asn) + L-glutamine + ATP + H2O ⇌ ADP + L-glutamate + L-Asparaginyl-tRNA(Asn) + phosphate  (generic compartment 1)
   Genes: gatB;FTT_0021

16. mnxr165884, EC 6.3.5.7
   L-glutamyl-tRNA(Gln) + L-glutamine + ATP + H2O ⇌ ADP + L-glutamate + L-Glutaminyl-tRNA(Gln) + phosphate  (generic compartment 1)
   Genes: gatA;FTT_0020 or gatB;FTT_0021

17. mnxr165870, EC 6.1.1.21
   tRNA(His) + L-histidine + ATP ⇌ diphosphate + AMP + L-Histidyl-tRNA(His)  (generic compartment 1)
   Genes: hisS;FTT_0052

18. mnxr165895, EC 2.3.1.181
   octanoyl-[ACP] + L-lysyl-[protein] ⇌ holo-[ACP] + N(6)-octanoyl-L-lysyl-[protein]  (generic compartment 1)
   Genes: lipB;FTT_1031

19. mnxr168153, EC 2.3.1.274
   a fatty acyl-[ACP] + phosphate ⇌ holo-[ACP] + an acyl phosphate  (generic compartment 1)
   Genes: plsX;FTT_1372

20. mnxr165815, EC 2.8.1.8
   2 oxidized [2Fe-2S]-[ferredoxin] + [[Fe-S] cluster scaffold protein carrying a second [4Fe-4S](2+) cluster] + N(6)-octanoyl-L-lysyl-[protein] + 2 (S)-S-adenosyl-L-methionine ⇌ 2 reduced [2Fe-2S]-[ferredoxin] + (R)-N(6)-dihydrolipoyl-L-lysyl-[protein] + [[Fe-S] cluster scaffold protein] + 2 5'-deoxyadenosine + 2 hydrogen sulfide + 4 Fe(3+) + 2 L-methionine  (generic compartment 1)
   Genes: lipA;FTT_0653

21. mnxr166186, EC 2.8.1.6
   (4R,5S)-dethiobiotin + 2 reduced [2Fe-2S]-[ferredoxin] + [sulfur carrier]-SH + 2 (S)-S-adenosyl-L-methionine ⇌ 2 oxidized [2Fe-2S]-[ferredoxin] + [sulfur carrier]-H + 2 5'-deoxyadenosine + biotin + 2 L-methionine  (generic compartment 1)
   Genes: bioB;FTT_0937c

22. mnxr166356, EC 1.17.7.4
   2 oxidized [2Fe-2S]-[ferredoxin] + isopentenyl diphosphate + H2O ⇌ 2 reduced [2Fe-2S]-[ferredoxin] + (2E)-4-hydroxy-3-methylbut-2-enyl diphosphate  (generic compartment 1)
   Genes: ispH;FTT_0833

23. mnxr166373, EC 1.17.7.4
   2 oxidized [2Fe-2S]-[ferredoxin] + dimethylallyl diphosphate + H2O ⇌ 2 reduced [2Fe-2S]-[ferredoxin] + (2E)-4-hydroxy-3-methylbut-2-enyl diphosphate  (generic compartment 1)
   Genes: ispH;FTT_0833

24. mnxr168241, EC 2.1.1.192
   2 oxidized [2Fe-2S]-[ferredoxin] + 2-methyladenosine(2503) in 23S rRNA + S-adenosyl-L-homocysteine + 5'-deoxyadenosine + L-methionine ⇌ 2 reduced [2Fe-2S]-[ferredoxin] + adenosine(2503) in 23S rRNA + 2 (S)-S-adenosyl-L-methionine  (generic compartment 1)
   Genes: rlmN;FTT_1058c

25. mnxr168323, EC 2.1.1.192
   2 oxidized [2Fe-2S]-[ferredoxin] + 2-methyladenosine(37) in tRNA + S-adenosyl-L-homocysteine + 5'-deoxyadenosine + L-methionine ⇌ 2 reduced [2Fe-2S]-[ferredoxin] + adenosine(37) in tRNA + 2 (S)-S-adenosyl-L-methionine  (generic compartment 1)
   Genes: rlmN;FTT_1058c

26. mnxr166489, EC 2.5.1.75
   adenosine(37) in tRNA + dimethylallyl diphosphate ⇌ N(6)-dimethylallyladenosine(37) in tRNA + diphosphate  (generic compartment 1)
   Genes: miaA;FTT_0629

27. mnxr167258, EC 2.8.4.3
   N(6)-dimethylallyladenosine(37) in tRNA + [sulfur carrier]-SH + 2 (S)-S-adenosyl-L-methionine + AH2 ⇌ 2-methylsulfanyl-N(6)-dimethylallyladenosine(37) in tRNA + [sulfur carrier]-H + S-adenosyl-L-homocysteine + 5'-deoxyadenosine + A + L-methionine  (generic compartment 1)
   Genes: miaB;FTT_0618c

28. mnxr166032, EC 2.1.1.182
   adenosine(1518)/adenosine(1519) in 16S rRNA + 4 (S)-S-adenosyl-L-methionine ⇌ N(6)-dimethyladenosine(1518)/N(6)-dimethyladenosine(1519) in 16S rRNA + 4 S-adenosyl-L-homocysteine  (generic compartment 1)
   Genes: rsmA;ksgA;FTT_0469

29. mnxr166539, EC 2.1.1.201
   a 2-methoxy-6-all-trans-polyprenyl-1,4-benzoquinol + (S)-S-adenosyl-L-methionine ⇌ a 6-methoxy-3-methyl-2-all-trans-polyprenyl-1,4-benzoquinol + S-adenosyl-L-homocysteine  (generic compartment 1)
   Genes: ubiE;FTT_1296

30. mnxr169580, EC 1.14.99.60
   a 6-methoxy-3-methyl-2-all-trans-polyprenyl-1,4-benzoquinol + AH2 + O2 ⇌ a 3-demethylubiquinol + A + H2O  (generic compartment 1)
   Genes: coq7;FTT_0537

31. mnxr168982, EC 2.8.1.13
   L-cysteinyl-[protein] + 2-thiouridine(34) in tRNA + diphosphate + A + AMP ⇌ S-sulfanyl-L-cysteinyl-[protein] + uridine(34) in tRNA + AH2 + ATP  (generic compartment 1)
   Genes: mnmA;trmU;FTT_1677c

32. mnxr189470, EC 1.11.1.21
   AH2 + H2O2 ⇌ A + 2 H2O  (generic compartment 1)
   Genes: katG;FTT_0721c

33. mnxr167225, EC 2.1.1.228
   guanosine(37) in tRNA + (S)-S-adenosyl-L-methionine ⇌ N(1)-methylguanosine(37) in tRNA + S-adenosyl-L-homocysteine  (generic compartment 1)
   Genes: trmD;FTT_0152

34. mnxr168197, EC 2.1.1.163
   a menaquinol + S-adenosyl-L-homocysteine ⇌ a 2-demethylmenaquinol + (S)-S-adenosyl-L-methionine  (generic compartment 1)
   Genes: ubiE;FTT_1296

35. mnxr166753, EC 2.4.99.17
   7-aminomethyl-7-carbaguanosine(34) in tRNA + (S)-S-adenosyl-L-methionine ⇌ epoxyqueuosine(34) in tRNA + adenine + L-methionine  (generic compartment 1)
   Genes: queA;FTT_1215c

36. mnxr165600, EC 6.1.1.10
   tRNA(Met) + ATP + L-methionine ⇌ diphosphate + AMP + L-Methionyl-tRNA (Met)  (generic compartment 1)
   Genes: metG;FTT_1290

37. mnxr168209, EC 2.1.1.166
   uridine(2552) in 23S rRNA + (S)-S-adenosyl-L-methionine ⇌ 2'-O-methyluridine(2552) in 23S rRNA + S-adenosyl-L-homocysteine  (generic compartment 1)
   Genes: rlmE;ftsJ;rrmJ;FTT_0912c

38. mnxr168212, EC 2.1.1.170
   guanosine(527) in 16S rRNA + (S)-S-adenosyl-L-methionine ⇌ N(7)-methylguanosine(527) in 16S rRNA + S-adenosyl-L-homocysteine  (generic compartment 1)
   Genes: rsmG;FTT_1687c

39. mnxr168214, EC 2.1.1.173
   guanosine(2445) in 23S rRNA + (S)-S-adenosyl-L-methionine ⇌ N(2)-methylguanosine(2445) in 23S rRNA + S-adenosyl-L-homocysteine  (generic compartment 1)
   Genes: rlmL;FTT_0923

40. mnxr168236, EC 2.1.1.297
   L-glutaminyl-[peptide chain release factor] + (S)-S-adenosyl-L-methionine ⇌ N(5)-methyl-L-glutaminyl-[peptide chain release factor] + S-adenosyl-L-homocysteine  (generic compartment 1)
   Genes: prmC;FTT_0169

41. mnxr168239, EC 2.1.1.190
   5-methyluridine(1939) in 23S rRNA + S-adenosyl-L-homocysteine ⇌ uridine(1939) in 23S rRNA + (S)-S-adenosyl-L-methionine  (generic compartment 1)
   Genes: rlmD;rumA;FTT_0705

42. mnxr168244, EC 2.1.1.199
   cytidine(1402) in 16S rRNA + (S)-S-adenosyl-L-methionine ⇌ N(4)-methylcytidine(1402) in 16S rRNA + S-adenosyl-L-homocysteine  (generic compartment 1)
   Genes: rsmH;mraW;FTT_0695

43. mnxr168297, EC 2.1.1.242
   guanosine(1516) in 16S rRNA + (S)-S-adenosyl-L-methionine ⇌ N(2)-methylguanosine(1516) in 16S rRNA + S-adenosyl-L-homocysteine  (generic compartment 1)
   Genes: rsmJ;FTT_1504

44. mnxr168398, EC 2.1.1.264
   N(2)-methylguanosine(2069) in 23S rRNA + S-adenosyl-L-homocysteine ⇌ guanosine(2069) in 23S rRNA + (S)-S-adenosyl-L-methionine  (generic compartment 1)
   Genes: rlmL;FTT_0923

45. mnxr168597, EC 2.1.1.298
   L-glutaminyl-[ribosomal protein uL3] + (S)-S-adenosyl-L-methionine ⇌ N(5)-methyl-L-glutaminyl-[ribosomal protein uL3] + S-adenosyl-L-homocysteine  (generic compartment 1)
   Genes: prmB;FTT_1617

46. mnxr167256, EC 2.3.1.234
   adenosine(37) in tRNA + L-threonylcarbamoyladenylate ⇌ N(6)-L-threonylcarbamoyladenosine(37) in tRNA + AMP  (generic compartment 1)
   Genes: tsaD;gcp;FTT_0147

47. mnxr168366, EC 1.17.7.3
   reduced + 2-C-methyl-D-erythritol 2,4-cyclic diphosphate ⇌ oxidized + (2E)-4-hydroxy-3-methylbut-2-enyl diphosphate + H2O  (generic compartment 1)
   Genes: ispG;FTT_0607

48. mnxr165842, EC 2.1.2.10
   (R)-N(6)-dihydrolipoyl-L-lysyl-[protein] + (6R)-5,10-methylene-5,6,7,8-tetrahydrofolate + NH4(+) ⇌ (R)-N(6)-(S(8)-aminomethyldihydrolipoyl)-L-lysyl-[protein] + (6S)-5,6,7,8-tetrahydrofolate  (generic compartment 1)
   Genes: gcvT;FTT_0407

49. mnxr166347, EC 2.1.2.9
   N-formyl-L-methionyl-tRNA(fMet) + (6S)-5,6,7,8-tetrahydrofolate ⇌ L-methionyl-tRNA(fMet) + (6S)-10-formyltetrahydrofolate  (generic compartment 1)
   Genes: fmt;FTT_0925

50. mnxr165903, EC 6.1.1.16
   tRNA(Cys) + ATP + L-cysteine ⇌ diphosphate + AMP + L-Cysteinyl-tRNA(Cys)  (generic compartment 1)
   Genes: cysS;FTT_1616

51. mnxr165929, EC 2.7.4.6
   ATP + a ribonucleoside 5'-diphosphate ⇌ ADP + a ribonucleoside 5'-triphosphate  (generic compartment 1)
   Genes: ndk;FTT_0373c

52. mnxr166137, EC 2.7.7.48, 2.7.7.6
   RNA(n) + a ribonucleoside 5'-triphosphate ⇌ RNA(n+1) + diphosphate  (generic compartment 1)
   Genes: rpoA1;FTT_0350 or rpoA2;FTT_1442c or rpoB;FTT_0144 or rpoC;FTT_0145 or rpoZ;FTT_0703

53. mnxr166188, EC 2.7.7.8
   RNA(n) + a ribonucleoside 5'-diphosphate ⇌ RNA(n+1) + phosphate  (generic compartment 1)
   Genes: pnp;FTT_0699

54. mnxr165934, EC 2.4.1.21
   [(1->4)-alpha-D-glucosyl](n) + ADP-alpha-D-glucose ⇌ [(1->4)-alpha-D-glucosyl](n+1) + ADP  (generic compartment 1)
   Genes: glgA;FTT_0416

55. mnxr165943, EC 6.1.1.23
   tRNA(Asx) + L-aspartate + ATP ⇌ L-aspartyl-tRNA(Asx) + diphosphate + AMP  (generic compartment 1)
   Genes: aspS;FTT_0007

56. mnxr166021, EC 6.1.1.20
   tRNA(Phe) + ATP + L-phenylalanine ⇌ diphosphate + AMP + L-Phenylalanyl-tRNA(Phe)  (generic compartment 1)
   Genes: pheS;FTT_1003c or pheT;FTT_1002c

57. mnxr166084, EC 6.1.1.19
   tRNA(Arg) + ATP + L-arginine ⇌ diphosphate + AMP + L-Arginyl-tRNA(Arg)  (generic compartment 1)
   Genes: argS;FTT_0466c

58. mnxr166110, EC 4.1.1.65
   a 1,2-diacyl-sn-glycero-3-phospho-L-serine ⇌ a 1,2-diacyl-sn-glycero-3-phosphoethanolamine + CO2  (generic compartment 1)
   Genes: psd;FTT_0384c

59. mnxr166173, EC 3.1.2.6
   glutathione + a 2-hydroxy carboxylate ⇌ an S-(2-hydroxyacyl)glutathione + H2O  (generic compartment 1)
   Genes: gloB;FTT_1405c

60. mnxr166205, EC 5.4.99.12
   uridine(38/39/40) in tRNA ⇌ pseudouridine(38/39/40) in tRNA  (generic compartment 1)
   Genes: truA;FTT_1021c

61. mnxr166276, EC 2.7.7.38
   CTP + 3-deoxy-alpha-D-manno-oct-2-ulosonate ⇌ CMP-3-deoxy-beta-D-manno-octulosonate + diphosphate  (generic compartment 1)
   Genes: kdsB;FTT_1478c

62. mnxr166324, EC 2.4.2.29
   guanosine(34) in tRNA + 7-aminomethyl-7-carbaguanine ⇌ 7-aminomethyl-7-carbaguanosine(34) in tRNA + guanine  (generic compartment 1)
   Genes: tgt;FTT_1120c

63. mnxr166338, EC 1.4.4.2
   N(6)-lipoyl-L-lysyl-[glycine-cleavage complex H protein] + glycine ⇌ (R)-N(6)-(S(8)-aminomethyldihydrolipoyl)-L-lysyl-[glycine-cleavage complex H protein] + CO2  (generic compartment 1)
   Genes: gcvPA;FTT_0409

64. mnxr166363, EC 6.1.1.3
   tRNA(Thr) + L-threonine + ATP ⇌ diphosphate + AMP + L-Threonyl-tRNA(Thr)  (generic compartment 1)
   Genes: thrS;FTT_0817

65. mnxr168179, EC 5.4.99.25
   uridine(55) in tRNA ⇌ pseudouridine(55) in tRNA  (generic compartment 1)
   Genes: truB;FTT_1554c

66. mnxr168189, EC 6.1.1.11
   tRNA(Sec) + ATP + L-serine ⇌ L-seryl-tRNA(Sec) + diphosphate + AMP  (generic compartment 1)
   Genes: serS;FTT_1330

67. mnxr168393, EC 6.3.4.19
   cytidine(34) in tRNA(Ile2) + L-lysine + ATP ⇌ lysidine(34) in tRNA(Ile2) + diphosphate + AMP  (generic compartment 1)
   Genes: tilS;FTT_1231

68. mnxr168549, EC 2.7.4.6
   ATP + a 2'-deoxyribonucleoside 5'-diphosphate ⇌ ADP + a 2'-deoxyribonucleoside 5'-triphosphate  (generic compartment 1)
   Genes: ndk;FTT_0373c

69. mnxr170284, EC 3.1.1.29
   tRNA + an N-acyl-L-amino acid ⇌ N-acyl-L-alpha-aminoacyl-tRNA + H2O  (generic compartment 1)
   Genes: pth;FTT_0680c

70. mnxr170349, EC 2.1.3.15
   N(6)-biotinyl-L-lysyl-[protein] + malonyl-CoA ⇌ N(6)-carboxybiotinyl-L-lysyl-[protein] + acetyl-CoA  (generic compartment 1)
   Genes: accA;FTT_1498c

71. mnxr170772, EC 2.5.1.145
   L-cysteinyl-[prolipoprotein] + 1,2-diacyl-sn-glycero-3-phospho-(1'-sn-glycerol) ⇌ S-1,2-diacyl-sn-glyceryl-L-cysteinyl-[prolipoprotein] + sn-glycerol 1-phosphate  (generic compartment 1)
   Genes: lgt;FTT_1228

72. mnxr194631, EC 4.2.99.18
   phospho-5'-(DNA) + (DNA)-3'-(deoxyribonucleoside 5'-phosphate)-(2,3-dehydro-2,3-deoxyribose 5'-phosphate) ⇌ (DNA)-(deoxyribonucleoside 5'-phosphate)-(deoxyribose 5'-phosphate)-(deoxyribonucleoside 5'-phosphate)  (generic compartment 1)
   Genes: mutM;fpg;FTT_0693c

73. reac80699395
   [protein]-peptidylproline (omega=0) ⇌ [protein]-peptidylproline (omega=180)  (generic compartment 1)
   Genes: tig;FTT_0623

Genes: tyrS;FTT_0691, rph;FTT_0858, valS;FTT_0299, ileS;FTT_0915c, leuS;FTT_0990, pgi;FTT_1315c, serS;FTT_1330, hemA;FTT_0167, alaS;FTT_1096c, fabZ;FTT_1570c, metG;FTT_1290, proS;FTT_1412, cca;FTT_0108c, gatB;FTT_0021, lipA;FTT_0653, gcvT;FTT_0407, hisS;FTT_0052, gatA;FTT_0020, lipB;FTT_1031, cysS;FTT_1616, ndk;FTT_0373c, glgA;FTT_0416, aspS;FTT_0007, pheS;FTT_1003c, pheT;FTT_1002c, rsmA;ksgA;FTT_0469, argS;FTT_0466c, psd;FTT_0384c, rpoA1;FTT_0350, rpoA2;FTT_1442c, rpoB;FTT_0144, rpoC;FTT_0145, rpoZ;FTT_0703, gloB;FTT_1405c, bioB;FTT_0937c, pnp;FTT_0699, truA;FTT_1021c, kdsB;FTT_1478c, gltX;FTT_0307, tgt;FTT_1120c, gcvPA;FTT_0409, fmt;FTT_0925, ispH;FTT_0833, thrS;FTT_0817, miaA;FTT_0629, ubiE;FTT_1296, queA;FTT_1215c, trmD;FTT_0152, tsaD;gcp;FTT_0147, miaB;FTT_0618c, plsX;FTT_1372, truB;FTT_1554c, rlmE;ftsJ;rrmJ;FTT_0912c, rsmG;FTT_1687c, rlmL;FTT_0923, prmC;FTT_0169, rlmD;rumA;FTT_0705, rlmN;FTT_1058c, rsmH;mraW;FTT_0695, rsmJ;FTT_1504, ispG;FTT_0607, tilS;FTT_1231, prmB;FTT_1617, mnmA;trmU;FTT_1677c, coq7;FTT_0537, lpxD1;lpxD2;FTT_0286c, lpxD2;lpxD1;FTT_1571c, pth;FTT_0680c, accA;FTT_1498c, lgt;FTT_1228, katG;FTT_0721c, mutM;fpg;FTT_0693c, tig;FTT_0623